# De Novo Triacylglycerol Biosynthesis TG(15:0/16:0/20:5(5Z,8Z,11Z,14Z,17Z)) (SMP0016997, PW017872)

Organism: Homo sapiens
Category: Metabolic

## Steps
1. NADH + Dihydroxyacetone phosphate + Hydrogen Ion => NAD + Glycerol 3-phosphate; enzyme: Glycerol-3-phosphate dehydrogenase [NAD(+)], cytoplasmic (GPD1)
2. Pentadecanoyl-CoA + Glycerol 3-phosphate => Coenzyme A + LPA(15:0/0:0); enzyme: Glycerol-3-phosphate acyltransferase 1, mitochondrial (GPAM)
3. Palmityl-CoA + LPA(15:0/0:0) => Coenzyme A + PA(15:0/16:0); enzyme: 1-acyl-sn-glycerol-3-phosphate acyltransferase alpha (AGPAT1)
4. Water + PA(15:0/16:0) => DG(15:0/16:0/0:0) + Phosphate; enzyme: Phosphatidate phosphatase LPIN1 (LPIN1)
5. Eicosapentaenoyl-CoA + DG(15:0/16:0/0:0) => Coenzyme A + TG(15:0/16:0/20:5(5Z,8Z,11Z,14Z,17Z)); enzyme: Diacylglycerol O-acyltransferase 1 (DGAT1)

## Linked pathways
Glycolysis via Dihydroxyacetone phosphate

## Proteins
Glycerol-3-phosphate acyltransferase 1, mitochondrial (GPAM, Q9HCL2); Glycerol-3-phosphate dehydrogenase [NAD(+)], cytoplasmic (GPD1, P21695); 1-acyl-sn-glycerol-3-phosphate acyltransferase alpha (AGPAT1, Q99943); Diacylglycerol O-acyltransferase 1 (DGAT1, O75907); Phosphatidate phosphatase LPIN1 (LPIN1, Q14693)

## Metabolites
Coenzyme A; DG(15:0/16:0/0:0); Dihydroxyacetone phosphate; Eicosapentaenoyl-CoA; Glycerol 3-phosphate; Hydrogen Ion; LPA(15:0/0:0); NAD; NADH; PA(15:0/16:0); Palmityl-CoA; Pentadecanoyl-CoA; Phosphate; TG(15:0/16:0/20:5(5Z,8Z,11Z,14Z,17Z)); Water

## Summary
A triglyceride (TG, triacylglycerol, TAG, or triacylglyceride) is an ester derived from glycerol and three fatty acids. Triglycerides are the main constituents of body fat in humans and other animals, as well as vegetable fat. They are also present in the blood to enable the bidirectional transference of adipose fat and blood glucose from the liver, and are a major component of human skin oils. (Wikipedia) De novo biosynthesis of triglycerides is also known as the phosphatidic acid pathway, and it is mainly associated with the liver and adipose tissue. All membrane-localized enzymes are coloured dark green in the image. First, dihydroxyacetone phosphate (or glycerone phosphate) from glycolysis is used by the cytosolic enzyme glycerol-3-phosphate dehydrogenase [NAD(+)] to synthesize sn-glycerol 3-phosphate. Second, the mitochondrial outer membrane enzyme glycerol-3-phosphate acyltransferase esterifies an acyl-group to the sn-1 position of sn-glycerol 3-phosphate to form 1-acyl-sn-glycerol 3-phosphate (lysophosphatidic acid or LPA). The next three steps are localized to the endoplasmic reticulum membrane. The enzyme 1-acyl-sn-glycerol-3-phosphate acyltransferase converts LPA into phosphatidic acid (1,2-diacyl-sn-glycerol 3-phosphate) by esterifying an acyl-group to the sn-2 position of the glycerol backbone. Next, magnesium-dependent phosphatidate phosphatase catalyzes the conversion of phosphatidic acid into diacylglycerol. Last, the enzyme diacylglycerol O-acyltransferase synthesizes triacylglycerol from diacylglycerol and a fatty acyl-CoA.

## References
PMID 18238778, PMID 21873652, PMID 16214399, PMID 8944226, PMID 24549054, PMID 7772607, PMID 14702039, PMID 17974005